Pyruvate metabolism in an organism or community that the file does not name
Subsystem of Swainston2016 - Reconstruction of human metabolic network (Recon 2.2) (WalhoutLab/eFPA), a genome-scale metabolic model of an organism or community that the file does not name. It holds 30 reactions and 40 genes.

1. acetyl-CoA hydrolase, EC 3.1.2.1
   acetyl-CoA(4-) + H2O → acetate + coenzyme A(4-) + H+  (cytoplasm)
   Genes: HGNC:24436
   Note: NOTES: NCD. measured in rat brain; 78.7 % identical enzyme cloned from human liver cDNA

2. hydroxyacylglutathione hydrolase, mitochondrial, EC 3.1.2.6
   H2O + (R)-S-lactoylglutathionate(1-) → glutathionate(1-) + H+ + (R)-lactate  (mitochondrion)
   Genes: HGNC:4805

3. lactaldehyde dehydrogenase, mitochondrial, EC 1.2.1.3
   H2O + (R)-lactaldehyde + NAD(1-) → 2 H+ + (R)-lactate + NADH(2-)  (mitochondrion)
   Genes: HGNC:404 or HGNC:406 or HGNC:407 or HGNC:408 or HGNC:7179 or HGNC:9722
   Note: NOTES: JLR- added irreversible form of LCAD added rxn for D-lac - NCD

4. L-lactate dehydrogenase, EC 1.1.1.27
   (S)-lactate + NAD(1-) ⇌ H+ + NADH(2-) + pyruvate  (mitochondrion)
   Genes: HGNC:19708 or HGNC:6535 or HGNC:6541
   Note: NOTES: This follows the convention of L-LACtm Also see LDL_D.

5. pyruvate carboxylase, EC 6.4.1.1
   ATP(4-) + hydrogencarbonate + pyruvate → ADP(3-) + H+ + oxaloacetate(2-) + phosphate  (mitochondrion)
   Genes: HGNC:8636
   Note: NOTES: TV Metabolism at a glance

6. lactaldehyde dehydrogenase, mitochondrial, EC 1.2.1.3
   H2O + (S)-lactaldehyde + NAD(1-) → 2 H+ + (S)-lactate + NADH(2-)  (mitochondrion)
   Genes: HGNC:404 or HGNC:406 or HGNC:407 or HGNC:408 or HGNC:7179 or HGNC:9722

7. malic enzyme (NAD), mitochondrial, EC 1.1.1.40
   (S)-malate(2-) + NAD(1-) → CO2 + NADH(2-) + pyruvate  (mitochondrion)
   Genes: HGNC:6984

8. malic enzyme (NADP), mitochondrial, EC 1.1.1.40
   (S)-malate(2-) + NADP(3-) → CO2 + NADPH(4-) + pyruvate  (mitochondrion)
   Genes: HGNC:6984 or HGNC:6985

9. methylglyoxal synthase, EC 4.2.3.3
   glycerone phosphate(2-) → methylglyoxal + phosphate  (cytoplasm)
   Note: NOTES: Previously EC 4.2.99.11 this rxn represents the enzymatic conversion or non-enzymatic fragmentation of dhap to mthgxl - NCD

10. aldose reductase (methylglyoxal), EC 1.1.1.21
   H+ + methylglyoxal + NADPH(4-) → hydroxyacetone + NADP(3-)  (cytoplasm)
   Genes: HGNC:380 or HGNC:381 or HGNC:389

11. acetol monooxygenase
   hydroxyacetone + H+ + NADPH(4-) + dioxygen → 2 H2O + methylglyoxal + NADP(3-)  (cytoplasm)
   Genes: HGNC:2631
   Evidence: PMID 8853285
   Note: NOTES: stoichiometry described in Thornalley PJ. Gen Pharmacol. 1996 Jun;27(4):565-73. PMID: 8853285 NCD

12. D-Lactaldehyde:NAD+ 1-oxidoreductase, EC 1.1.1.21
   H+ + methylglyoxal + NADH(2-) → (R)-lactaldehyde + NAD(1-)  (cytoplasm)
   Genes: HGNC:381

13. D-Lactaldehyde:NAD+ oxidoreductase (glutathione-formylating), EC 1.1.1.1
   glutathionate(1-) + (R)-lactaldehyde + NAD(1-) ⇌ H+ + (R)-S-lactoylglutathionate(1-) + NADH(2-)  (cytoplasm)
   Genes: HGNC:253
   Note: NOTES: EC 1.2.1.1 NCD

14. hydroxyacylglutathione hydrolase, EC 3.1.2.6
   H2O + (R)-S-lactoylglutathionate(1-) → glutathionate(1-) + H+ + (R)-lactate  (cytoplasm)
   Genes: HGNC:14177 or HGNC:4805

15. lactoylglutathione lyase, EC 4.4.1.5
   glutathionate(1-) + methylglyoxal → (R)-S-lactoylglutathionate(1-)  (cytoplasm)
   Genes: HGNC:4323

16. D-lactate dehydrogenase, EC 1.1.1.28
   (R)-lactate + NAD(1-) ⇌ H+ + NADH(2-) + pyruvate  (cytoplasm)
   Genes: HGNC:19708
   Note: NOTES: See also LDL_L. D-lactate metabolism measured in rat mitochondria; probably depend on D-LDH activity in matrix plus transport activity across mitochondrial membrane; putative human D-LDH cloned ; D-lactate formed in nanomolar concentrations via the methylglyoxal pathway; D- -hydroxy acid dehydrogenase (EC 1.1.99.6)

17. Propane-1,2-diol:NAD+ 1-oxidoreductase, EC 1.1.1.21
   H+ + (R)-lactaldehyde + NADH(2-) → (R)-propane-1,2-diol + NAD(1-)  (cytoplasm)
   Genes: HGNC:381

18. alcohol dehydrogenase (L-1,2-propanediol), EC 1.1.1.1
   (S)-propane-1,2-diol + NAD(1-) → H+ + (S)-lactaldehyde + NADH(2-)  (cytoplasm)
   Genes: HGNC:16354 or (HGNC:249 and HGNC:250) or (HGNC:249 and HGNC:251) or HGNC:249 or (HGNC:250 and HGNC:251) or HGNC:250 or HGNC:251 or HGNC:252 or HGNC:253 or HGNC:255 or HGNC:256 or HGNC:28697

19. alcohol dehydrogenase (L-lactaldehyde), EC 1.2.1.49
   (S)-lactaldehyde + NAD(1-) → H+ + methylglyoxal + NADH(2-)  (cytoplasm)
   Genes: HGNC:16354 or (HGNC:249 and HGNC:250) or (HGNC:249 and HGNC:251) or HGNC:249 or (HGNC:250 and HGNC:251) or HGNC:250 or HGNC:251 or HGNC:252 or HGNC:253 or HGNC:255 or HGNC:256 or HGNC:28697

20. 2-Oxopropanal:NADP+ oxidoreductase Pyruvate metabolism EC:1.2.1.49
   H2O + methylglyoxal + NADP(3-) ⇌ 2 H+ + NADPH(4-) + pyruvate  (cytoplasm)
   Note: NOTES: IT added 2 protons (are there really 2 protons produced?)

21. acetone monooxygenase
   Acetone + H+ + NADPH(4-) + dioxygen → hydroxyacetone + H2O + NADP(3-)  (cytoplasm)
   Genes: HGNC:2631
   Evidence: PMID 8853285
   Note: NOTES: stoichiometry described in Thornalley PJ. Gen Pharmacol. 1996 Jun;27(4):565-73. PMID: 8853285 NCD

22. aldose reductase (acetol), EC 1.1.1.21
   hydroxyacetone + H+ + NADPH(4-) → (S)-propane-1,2-diol + NADP(3-)  (cytoplasm)
   Genes: HGNC:380 or HGNC:381 or HGNC:389

23. malic enzyme (NADP), EC 1.1.1.40
   (S)-malate(2-) + NADP(3-) → CO2 + NADPH(4-) + pyruvate  (cytoplasm)
   Genes: HGNC:6983

24. Propane-1,2-diol:NADP+ 1-oxidoreductase, EC 1.1.1.21
   H+ + (R)-lactaldehyde + NADPH(4-) → (R)-propane-1,2-diol + NADP(3-)  (cytoplasm)
   Genes: HGNC:380 or HGNC:381 or HGNC:389

25. lactaldehyde dehydrogenase, EC 1.2.1.21
   H2O + (S)-lactaldehyde + NAD(1-) → 2 H+ + (S)-lactate + NADH(2-)  (cytoplasm)
   Genes: HGNC:15472 or HGNC:402 or HGNC:403 or HGNC:405 or HGNC:409 or HGNC:410 or HGNC:411 or HGNC:412 or HGNC:877
   Note: NOTES: JLR- added irreversible form of LCAD

26. L-Lactate dehydrogenase, cytosolic/mitochondrial
   2 ferricytochrome c [mitochondrion] + (S)-lactate [cytoplasm] → 2 ferrocytochrome c [mitochondrion] + 2 H+ [cytoplasm] + pyruvate [cytoplasm]
   Genes: HGNC:26516
   Note: NOTES: NCD/TDV. This reaction exists in yeast, but no evidence could be found this exists in humans. However, there may be intramitochondrial lactate dehydrogenase and lactate transport into mitochondria

27. lactaldehyde dehydrogenase, EC 1.2.1.21
   H2O + (R)-lactaldehyde + NAD(1-) → 2 H+ + (R)-lactate + NADH(2-)  (cytoplasm)
   Genes: HGNC:15472 or HGNC:402 or HGNC:403 or HGNC:405 or HGNC:409 or HGNC:410 or HGNC:411 or HGNC:412 or HGNC:877
   Note: NOTES: JLR- added irreversible form of LCAD

28. methyglyoxylate synthase 2 (from g3p), EC 4.2.3.3
   glyceraldehyde 3-phosphate(2-) → methylglyoxal + phosphate  (cytoplasm)
   Note: NOTES: this rxn also represents the enzymatic conversion or non-enzymatic fragmentation of g3p to mthgxl - NCD

29. Acetyl-CoA hydrolase Pyruvate metabolism EC:3.1.2.1
   acetyl-CoA(4-) + H2O → acetate + coenzyme A(4-) + H+  (mitochondrion)

30. Transport reaction
   dUMP(2-) [mitochondrion] → dUMP(2-) [cytoplasm]

Genes: HGNC:24436, HGNC:2631, HGNC:16354, HGNC:249, HGNC:250, HGNC:251, HGNC:252, HGNC:253, HGNC:255, HGNC:256, HGNC:28697, HGNC:380, HGNC:381, HGNC:389, HGNC:14177, HGNC:4805, HGNC:15472, HGNC:402, HGNC:403, HGNC:405, HGNC:409, HGNC:410, HGNC:411, HGNC:412, HGNC:877, HGNC:404, HGNC:406, HGNC:407, HGNC:408, HGNC:7179, HGNC:9722, HGNC:19708, HGNC:6535, HGNC:6541, HGNC:4323, HGNC:6984, HGNC:6983, HGNC:6985, HGNC:8636, HGNC:26516